Porphyrin and chlorophyll metabolism in Alistipes onderdonkii (metagenomic species pangenome msp_0032)
Subsystem of Gut microbiome atlas model msp_0032, a genome-scale metabolic model of Alistipes onderdonkii (metagenomic species pangenome msp_0032). It holds 28 reactions.
The model file names no subsystems; reactions are grouped by the subsystem or pathway that their identifiers have in BiGG, VMH, KEGG or MetaCyc, so a group may be only a fragment of its pathway.

1. 5-Aminolevulinate hydro-lyase(adding 5-aminolevulinate and, EC 4.2.1.24
   2 5-Aminolevulinate => 2 H2O + H+ + Porphobilinogen  (cytosol)

2. Porphobilinogen ammonia-lyase (polymerizing), EC 2.5.1.61, 4.3.1.8
   H2O + 4 Porphobilinogen => 4 NH3 + Hydroxymethylbilane  (cytosol)

3. Hydroxymethylbilane hydro-lyase(cyclizing), EC 4.2.1.75
   Hydroxymethylbilane <=> H2O + UroporphyrinogenIII  (cytosol)

4. Uroporphyrinogen-III carboxy-lyase, EC 4.1.1.37
   4 H+ + UroporphyrinogenIII <=> 4 CO2 + CoproporphyrinogenIII  (cytosol)

5. coproporphyrinogen-III:S-adenosyl-L-methionine, EC 1.3.99.22
   2 S-Adenosyl-L-methionine + CoproporphyrinogenIII <=> 2 CO2 + 2 L-Methionine + ProtoporphyrinogenIX + 2 5'-Deoxyadenosine  (cytosol)

6. Fe(II):oxygen oxidoreductase, EC 1.16.3.1
   O2 + 4 H+ + 4 Fe2+ => 2 H2O + 4 fe3  (cytosol)

7. Protoporphyrin ferro-lyase, EC 4.99.1.1
   Protoporphyrin + Fe2+ => Heme + 2 H+  (cytosol)

8. (S)-4-Amino-5-oxopentanoate 4,5-aminomutase, EC 5.4.3.8
   5-Aminolevulinate <=> L-Glutamate1-semialdehyde  (cytosol)

9. L-glutamate-semialdehyde: NADP+, EC 1.2.1.70
   NADPH + H+ + L-Glutamyl-tRNA-Glu <=> NADP + L-Glutamate1-semialdehyde + tRNA-Glu  (cytosol)

10. L-Glutamate:tRNA(Glu) ligase (AMP-forming), EC 6.1.1.17, 6.1.1.24
   ATP + L-Glutamate + H+ + tRNA-Glu => PPi + AMP + L-Glutamyl-tRNA-Glu  (cytosol)

11. Nicotinate-nucleotide:dimethylbenzimidazole, EC 2.4.2.21
   Nicotinate ribonucleotide + Dimethylbenzimidazole <=> H+ + Niacin + alpha-Ribazole 5'-phosphate  (cytosol)

12. alpha-ribazole 5-phosphate phosphatase, EC 3.1.3.73
   H2O + alpha-Ribazole 5'-phosphate => Phosphate + H+ + alpha-Ribazole  (cytosol)

13. Adenosylcobalamin 5'-phosphate synthase, EC 2.7.8.26
   alpha-Ribazole + Adenosylcobinamide-GDP <=> GMP + Calomide  (cytosol)

14. cob(I)alamin adenosyltransferase, EC 2.5.1.17
   ATP + Cbl <=> Calomide + Triphosphate  (cytosol)

15. ATP:cob(I)yrinic acid-a,c-diamide Cobeta-adenosyltransferase, EC 2.5.1.17
   Triphosphate + Adenosyl cobyrinate diamide => ATP + Cob(I)yrinate diamide  (cytosol)

16. ATP:cobinamide Cobeta-adenosyltransferase, EC 2.5.1.17
   Triphosphate + Adenosyl cobinamide => ATP + Cobinamide  (cytosol)

17. Uroporphyrinogen I carboxy-lyase, EC 4.1.1.37
   4 H+ + UroporphyrinogenI <=> 4 CO2 + CoproporphyrinogenI  (cytosol)

18. S-Adenosyl-L-methionine:1-precorrin-6Y C5,15-methyltransferase, EC 2.1.1.132
   2 S-Adenosyl-L-methionine + Precorrin 6B <=> CO2 + 2 S-Adenosyl-homocysteine + 2 H+ + Precorrin 8  (cytosol)

19. S-adenosyl-L-methionine:precorrin-4 C11 methyltransferase, EC 2.1.1.133
   S-Adenosyl-L-methionine + Precorrin 4 <=> S-Adenosyl-homocysteine + H+ + Precorrin 5  (cytosol)

20. cobalt-precorrin-4 methyltransferase, EC 2.1.1.133
   S-Adenosyl-L-methionine + Cobalt-precorrin 4 <=> S-Adenosyl-homocysteine + Cobalt-precorrin 5  (cytosol)

21. Precorrin 8X 11,12-methylmutase, EC 5.4.1.2
   H+ + Precorrin 8 <=> Hydrogenobyrinate  (cytosol)

22. rxn06887, EC 6.3.5.9
   2 H2O + 2 ATP + 2 L-Glutamine + Hydrogenobyrinate <=> 2 ADP + 2 Phosphate + 2 L-Glutamate + 2 H+ + Hydrogenobyrinate diamide  (cytosol)

23. rxn06979, EC 6.3.1.-
   2 H2O + 2 ATP + 2 L-Glutamine + Cobyrinate <=> 2 ADP + 2 Phosphate + 2 L-Glutamate + 2 H+ + Cob(II)yrinate diamide  (cytosol)

24. Adenosyl cobinamide kinase, EC 2.7.1.156
   ADP + H+ + Adenosyl cobinamide phosphate => ATP + Adenosyl cobinamide  (cytosol)

25. Adenosyl cobinamide phosphate guanyltransferase, EC 2.7.7.62
   GTP + H+ + Adenosyl cobinamide phosphate <=> PPi + Adenosylcobinamide-GDP  (cytosol)

26. sirohydrochlorin cobalt-lyase, EC 4.99.1.3
   Cobalt-precorrin 2 => 2 H+ + Co2+ + Sirohydrochlorin  (cytosol)

27. precorrin-8X methylmutase, EC 5.4.1.2
   Cobalt-precorrin 8 <=> Cobyrinate  (cytosol)

28. rxn04413, EC 2.7.1.156
   GDP + H+ + Adenosyl cobinamide phosphate => GTP + Adenosyl cobinamide  (cytosol)